1496.6005.PATRIC.KEGGprot.bhi (csbl/cdifficile_diet_interactions): Propanoate metabolism
Organism: an organism or community that the file does not name
8 reactions and 13 genes.
The model file names no subsystems; reactions are grouped by the subsystem or pathway that their identifiers have in BiGG, VMH, KEGG or MetaCyc, so a group may be only a fragment of its pathway.
Gene identifiers with a prefix, such as meg:DKB62_04100, appear to be sequence matches in KEGG and can belong to other species.

1. Lactoyl-CoA hydro-lyase, EC 4.2.1.54
   Lactoyl-CoA <-> H2O + Acrylyl-CoA  (cytosol)
   Genes: meg:DKB62_04100 or dmi:Desmer_1800 or cno:NT01CX_2368

2. Propane-1,3-diol:NAD+ 1-oxidoreductase, EC 1.1.1.1, 1.1.1.202
   Propanal + NADH + H+ <-> Optal + NAD  (cytosol)
   Genes: pdc:CDIF630_02111

3. Propanoate:CoA ligase (ADP-forming), EC 6.2.1.13
   Propionate + ATP + CoA <-> ADP + Phosphate + Propionyl-CoA  (cytosol)
   Genes: tgg:A3K92_07265

4. PTAALT-RXN, EC 2.3.1.-, 2.3.1.222, 2.3.1.8
   Phosphate + Propionyl-CoA <-> CoA + Propionyl phosphate  (cytosol)
   Genes: cdc:CD196_2524 or rtg:NCTC13098_06494 or pdc:CDIF630_02124

5. ATP:propanoate phosphotransferase, EC 2.7.2.1, 2.7.2.15
   ATP + Propionate <-> Propionyl phosphate + ADP  (cytosol)
   Genes: cdf:CD630_11750

6. Acetoacetyl-CoA:acetate CoA-transferase, EC 2.8.3.-, 2.8.3.8
   Acetate + Acetoacetyl-CoA <-> Acetyl-CoA + Acetoacetate  (cytosol)
   Genes: cdc:CD196_2518 or cdf:CD630_26780

7. Glycerone-Phosphate Phosphate-Lyase (Methylglyoxal-Forming), EC 4.2.3.3
   Glycerone-phosphate -> Phosphate + 2-Oxopropanal  (cytosol)
   Genes: cdf:CD630_11530

8. 2-Hydroxybutyrate:NAD+ oxidoreductase, EC 1.1.1.27
   2-Hydroxybutyrate + NAD <-> NADH + H+ + 2-Oxobutyrate  (cytosol)
   Genes: cdc:CD196_2027